Transport, periplasmatic in Escherichia coli KTE195 (part 5 of 5)
Subsystem of AGORA2 Escherichia coli KTE195, a genome-scale metabolic model of Escherichia coli KTE195, version 2.01. It holds 1135 reactions.

920. SKF 104557  (N-Despropyl Ropinirole) diffusion extracellular to periplasm
   SKF 104557 (N-Despropyl Ropinirole) [extracellular space] ⇌ SKF 104557 (N-Despropyl Ropinirole) [periplasm]

921. SKF 96990 Glucuronide diffusion extracellular to periplasm
   SKF 96990 Glucuronide [extracellular space] ⇌ SKF 96990 Glucuronide [periplasm]

922. Glucuronate transport in via proton symport SKF 96990 Glucuronide, periplasmatic
   H+ [periplasm] + SKF 96990 Glucuronide [periplasm] → H+ [cytosol] + SKF 96990 Glucuronide [cytosol]

923. beta-glucuronidase reaction product export SKF 96990, periplasmatic
   SKF 96990 [cytosol] → SKF 96990 [periplasm]

924. SKF 96990 diffusion extracellular to periplasm
   SKF 96990 [extracellular space] ⇌ SKF 96990 [periplasm]

925. SKF 89124 Glucuronide diffusion extracellular to periplasm
   SKF 89124 Glucuronide [extracellular space] ⇌ SKF 89124 Glucuronide [periplasm]

926. Glucuronate transport in via proton symport SKF 89124 Glucuronide, periplasmatic
   H+ [periplasm] + SKF 89124 Glucuronide [periplasm] → H+ [cytosol] + SKF 89124 Glucuronide [cytosol]

927. beta-glucuronidase reaction product export Hydroxy Ropinirole, periplasmatic
   Hydroxy Ropinirole [cytosol] → Hydroxy Ropinirole [periplasm]

928. Hydroxy Ropinirole diffusion extracellular to periplasm
   Hydroxy Ropinirole [extracellular space] ⇌ Hydroxy Ropinirole [periplasm]

929. rosuvastatin-glucuronide diffusion extracellular to periplasm
   rosuvastatin-glucuronide [extracellular space] ⇌ rosuvastatin-glucuronide [periplasm]

930. Glucuronate transport in via proton symport rosuvastatin-glucuronide, periplasmatic
   H+ [periplasm] + rosuvastatin-glucuronide [periplasm] → H+ [cytosol] + rosuvastatin-glucuronide [cytosol]

931. beta-glucuronidase reaction product export rosuvastatin, periplasmatic
   rosuvastatin [cytosol] → rosuvastatin [periplasm]

932. rosuvastatin diffusion extracellular to periplasm
   rosuvastatin [extracellular space] ⇌ rosuvastatin [periplasm]

933. R-6-Hydroxywarfarin Glucuronate diffusion extracellular to periplasm
   R-6-Hydroxywarfarin Glucuronate [extracellular space] ⇌ R-6-Hydroxywarfarin Glucuronate [periplasm]

934. Glucuronate transport in via proton symport R-6-Hydroxywarfarin Glucuronate, periplasmatic
   R-6-Hydroxywarfarin Glucuronate [periplasm] + H+ [periplasm] → R-6-Hydroxywarfarin Glucuronate [cytosol] + H+ [cytosol]

935. beta-glucuronidase reaction product export R-6-Hydroxywarfarin, periplasmatic
   R-6-Hydroxywarfarin [cytosol] → R-6-Hydroxywarfarin [periplasm]

936. R-6-Hydroxywarfarin diffusion extracellular to periplasm
   R-6-Hydroxywarfarin [extracellular space] ⇌ R-6-Hydroxywarfarin [periplasm]

937. R-7-Hydroxy Warfarin Glucuronate diffusion extracellular to periplasm
   R-7-Hydroxy Warfarin Glucuronate [extracellular space] ⇌ R-7-Hydroxy Warfarin Glucuronate [periplasm]

938. Glucuronate transport in via proton symport R-7-Hydroxy Warfarin Glucuronate, periplasmatic
   R-7-Hydroxy Warfarin Glucuronate [periplasm] + H+ [periplasm] → R-7-Hydroxy Warfarin Glucuronate [cytosol] + H+ [cytosol]

939. beta-glucuronidase reaction product export R-7-Hydroxywarfarin, periplasmatic
   R-7-Hydroxywarfarin [cytosol] → R-7-Hydroxywarfarin [periplasm]

940. R-7-Hydroxywarfarin diffusion extracellular to periplasm
   R-7-Hydroxywarfarin [extracellular space] ⇌ R-7-Hydroxywarfarin [periplasm]

941. R-8-Hydroxywarfarin Glucuronate diffusion extracellular to periplasm
   R-8-Hydroxywarfarin Glucuronate [extracellular space] ⇌ R-8-Hydroxywarfarin Glucuronate [periplasm]

942. Glucuronate transport in via proton symport R-8-Hydroxywarfarin Glucuronate, periplasmatic
   R-8-Hydroxywarfarin Glucuronate [periplasm] + H+ [periplasm] → R-8-Hydroxywarfarin Glucuronate [cytosol] + H+ [cytosol]

943. beta-glucuronidase reaction product export R-8-Hydroxywarfarin, periplasmatic
   R-8-Hydroxywarfarin [cytosol] → R-8-Hydroxywarfarin [periplasm]

944. R-8-Hydroxywarfarin diffusion extracellular to periplasm
   R-8-Hydroxywarfarin [extracellular space] ⇌ R-8-Hydroxywarfarin [periplasm]

945. Salicin diffusion extracellular to periplasm
   Salicin [extracellular space] ⇌ Salicin [periplasm]

946. salicin transport via PEP:Pyr PTS, periplasmatic
   Phosphoenolpyruvate [cytosol] + Salicin [periplasm] → Pyruvate [cytosol] + Salicin 6-phosphate [cytosol]

947. D-glucitol diffusion extracellular to periplasm
   D-glucitol [extracellular space] ⇌ D-glucitol [periplasm]

948. D sorbitol transport via PEPPyr PTS, periplasmatic
   Phosphoenolpyruvate [cytosol] + D-glucitol [periplasm] → Pyruvate [cytosol] + D-Sorbitol 6-phosphate [cytosol]

949. beta-glucuronidase reaction product export Sb-611855 (Intermediate Of M3), periplasmatic
   Sb-611855 (Intermediate Of M3) [cytosol] → Sb-611855 (Intermediate Of M3) [periplasm]

950. Sb-611855 (Intermediate Of M3) diffusion extracellular to periplasm
   Sb-611855 (Intermediate Of M3) [extracellular space] ⇌ Sb-611855 (Intermediate Of M3) [periplasm]

951. beta-glucuronidase reaction product export Sb_Y (Intermediate Of M4), periplasmatic
   Sb_Y (Intermediate Of M4) [cytosol] → Sb_Y (Intermediate Of M4) [periplasm]

952. Sb_Y (Intermediate Of M4) diffusion extracellular to periplasm
   Sb_Y (Intermediate Of M4) [extracellular space] ⇌ Sb_Y (Intermediate Of M4) [periplasm]

953. SCH 488128 diffusion extracellular to periplasm
   SCH 488128 [extracellular space] ⇌ SCH 488128 [periplasm]

954. Glucuronate transport in via proton symport SCH 488128, periplasmatic
   H+ [periplasm] + SCH 488128 [periplasm] → H+ [cytosol] + SCH 488128 [cytosol]

955. SCH 57871 Glucuronide diffusion extracellular to periplasm
   SCH 57871 Glucuronide [extracellular space] ⇌ SCH 57871 Glucuronide [periplasm]

956. Glucuronate transport in via proton symport SCH 57871 Glucuronide, periplasmatic
   H+ [periplasm] + SCH 57871 Glucuronide [periplasm] → H+ [cytosol] + SCH 57871 Glucuronide [cytosol]

957. beta-glucuronidase reaction product export SCH 57871, periplasmatic
   SCH 57871 [cytosol] → SCH 57871 [periplasm]

958. SCH 57871 diffusion extracellular to periplasm
   SCH 57871 [extracellular space] ⇌ SCH 57871 [periplasm]

959. selenite diffusion extracellular to periplasm
   selenite [extracellular space] ⇌ selenite [periplasm]

960. selenate diffusion extracellular to periplasm
   selenate [extracellular space] ⇌ selenate [periplasm]

961. D-serine diffusion extracellular to periplasm
   D-serine [extracellular space] ⇌ D-serine [periplasm]

962. d_Serine transport via proton symport, periplasmatic
   H+ [periplasm] + D-serine [periplasm] ⇌ H+ [cytosol] + D-serine [cytosol]

963. L-serine diffusion extracellular to periplasm
   L-serine [extracellular space] ⇌ L-serine [periplasm]

964. Major Facilitator (Mfs) Tcdb:2.A.18.8.1, periplasmatic
   H+ [periplasm] + L-serine [periplasm] → H+ [cytosol] + L-serine [cytosol]

965. Major Facilitator (Mfs) Tcdb:2.A.1.44.1, periplasmatic
   L-serine [periplasm] ⇌ L-serine [cytosol]

966. Nw 1689 Acyl Glucuronide diffusion extracellular to periplasm
   Nw 1689 Acyl Glucuronide [extracellular space] ⇌ Nw 1689 Acyl Glucuronide [periplasm]

967. Glucuronate transport in via proton symport Nw 1689 Acyl Glucuronide, periplasmatic
   H+ [periplasm] + Nw 1689 Acyl Glucuronide [periplasm] → H+ [cytosol] + Nw 1689 Acyl Glucuronide [cytosol]

968. beta-glucuronidase reaction product export Nw 1689 (N-Dealkylated Safinamide), periplasmatic
   Nw 1689 (N-Dealkylated Safinamide) [cytosol] → Nw 1689 (N-Dealkylated Safinamide) [periplasm]

969. Nw 1689 (N-Dealkylated Safinamide) diffusion extracellular to periplasm
   Nw 1689 (N-Dealkylated Safinamide) [extracellular space] ⇌ Nw 1689 (N-Dealkylated Safinamide) [periplasm]

970. Sulfathiazole Glucuronide diffusion extracellular to periplasm
   Sulfathiazole Glucuronide [extracellular space] ⇌ Sulfathiazole Glucuronide [periplasm]

971. Glucuronate transport in via proton symport Sulfathiazole Glucuronide, periplasmatic
   H+ [periplasm] + Sulfathiazole Glucuronide [periplasm] → H+ [cytosol] + Sulfathiazole Glucuronide [cytosol]

972. beta-glucuronidase reaction product export Sulfathiazole, periplasmatic
   Sulfathiazole [cytosol] → Sulfathiazole [periplasm]

973. Sulfathiazole diffusion extracellular to periplasm
   Sulfathiazole [extracellular space] ⇌ Sulfathiazole [periplasm]

974. Siroheme diffusion extracellular to periplasm
   Siroheme [extracellular space] ⇌ Siroheme [periplasm]

975. Siroheme transport via ABC system, periplasmatic
   ATP [cytosol] + H2O [cytosol] + Siroheme [periplasm] → ADP [cytosol] + H+ [cytosol] + phosphate [cytosol] + Siroheme [cytosol]

976. simvastatin-acyl-glucuronide diffusion extracellular to periplasm
   simvastatin-acyl-glucuronide [extracellular space] ⇌ simvastatin-acyl-glucuronide [periplasm]

977. Glucuronate transport in via proton symport simvastatin-acyl-glucuronide, periplasmatic
   H+ [periplasm] + simvastatin-acyl-glucuronide [periplasm] → H+ [cytosol] + simvastatin-acyl-glucuronide [cytosol]

978. 2-Sulfamoylacetylphenol Glucuronide diffusion extracellular to periplasm
   2-Sulfamoylacetylphenol Glucuronide [extracellular space] ⇌ 2-Sulfamoylacetylphenol Glucuronide [periplasm]

979. Glucuronate transport in via proton symport 2-Sulfamoylacetylphenol Glucuronide, periplasmatic
   H+ [periplasm] + 2-Sulfamoylacetylphenol Glucuronide [periplasm] → H+ [cytosol] + 2-Sulfamoylacetylphenol Glucuronide [cytosol]

980. beta-glucuronidase reaction product export 2-Sulfamoylacetylphenol, periplasmatic
   2-Sulfamoylacetylphenol [cytosol] → 2-Sulfamoylacetylphenol [periplasm]

981. 2-Sulfamoylacetylphenol diffusion extracellular to periplasm
   2-Sulfamoylacetylphenol [extracellular space] ⇌ 2-Sulfamoylacetylphenol [periplasm]

982. beta-glucuronidase reaction product export simvastatin dihydroxy acid form, periplasmatic
   simvastatin dihydroxy acid form [cytosol] → simvastatin dihydroxy acid form [periplasm]

983. simvastatin dihydroxy acid form diffusion extracellular to periplasm
   simvastatin dihydroxy acid form [extracellular space] ⇌ simvastatin dihydroxy acid form [periplasm]

984. SN38 glucuronide diffusion extracellular to periplasm
   SN38 glucuronide [extracellular space] ⇌ SN38 glucuronide [periplasm]

985. Glucuronate transport in via proton symport SN38 glucuronide, periplasmatic
   H+ [periplasm] + SN38 glucuronide [periplasm] → H+ [cytosol] + SN38 glucuronide [cytosol]

986. beta-glucuronidase reaction product export SN-38 (active metabolite of irinotecan), periplasmatic
   SN-38 [cytosol] → SN-38 [periplasm]

987. SN-38 diffusion extracellular to periplasm
   SN-38 [extracellular space] ⇌ SN-38 [periplasm]

988. sulfate diffusion extracellular to periplasm
   sulfate [extracellular space] ⇌ sulfate [periplasm]

989. sulfate transport in via proton symport, periplasmatic
   H+ [periplasm] + sulfate [periplasm] ⇌ H+ [cytosol] + sulfate [cytosol]

990. sulfate transport via ABC system, periplasmatic, EC 3.6.3.25
   ATP [cytosol] + H2O [cytosol] + sulfate [periplasm] → ADP [cytosol] + H+ [cytosol] + phosphate [cytosol] + sulfate [cytosol]

991. Spermidine diffusion extracellular to periplasm
   Spermidine [extracellular space] ⇌ Spermidine [periplasm]

992. spermidine transport via ABC system, periplasmatic, EC 3.6.3.31
   ATP [cytosol] + H2O [cytosol] + Spermidine [periplasm] → ADP [cytosol] + H+ [cytosol] + phosphate [cytosol] + Spermidine [cytosol]

993. Sulfinpyrazone Glucuronide diffusion extracellular to periplasm
   Sulfinpyrazone Glucuronide [extracellular space] ⇌ Sulfinpyrazone Glucuronide [periplasm]

994. Glucuronate transport in via proton symport Sulfinpyrazone Glucuronide, periplasmatic
   H+ [periplasm] + Sulfinpyrazone Glucuronide [periplasm] → H+ [cytosol] + Sulfinpyrazone Glucuronide [cytosol]

995. Sulfinpyrazone Sulfone Glucuronide diffusion extracellular to periplasm
   Sulfinpyrazone Sulfone Glucuronide [extracellular space] ⇌ Sulfinpyrazone Sulfone Glucuronide [periplasm]

996. Glucuronate transport in via proton symport Sulfinpyrazone Sulfone Glucuronide, periplasmatic
   H+ [periplasm] + Sulfinpyrazone Sulfone Glucuronide [periplasm] → H+ [cytosol] + Sulfinpyrazone Sulfone Glucuronide [cytosol]

997. beta-glucuronidase reaction product export Sulfinpyrazone Sulfone, periplasmatic
   Sulfinpyrazone Sulfone [cytosol] → Sulfinpyrazone Sulfone [periplasm]

998. Sulfinpyrazone Sulfone diffusion extracellular to periplasm
   Sulfinpyrazone Sulfone [extracellular space] ⇌ Sulfinpyrazone Sulfone [periplasm]

999. beta-glucuronidase reaction product export Sulfinpyrazone, periplasmatic
   Sulfinpyrazone [cytosol] → Sulfinpyrazone [periplasm]

1000. Sulfinpyrazone diffusion extracellular to periplasm
   Sulfinpyrazone [extracellular space] ⇌ Sulfinpyrazone [periplasm]

1001. Sitagliptin M3 (Ether Glucuronide Conjugate Of A Hydroxylated Derivative) diffusion extracellular to periplasm
   Sitagliptin M3 (Ether Glucuronide Conjugate Of A Hydroxylated Derivative) [extracellular space] ⇌ Sitagliptin M3 (Ether Glucuronide Conjugate Of A Hydroxylated Derivative) [periplasm]

1002. Glucuronate transport in via proton symport Sitagliptin M3 (Ether Glucuronide Conjugate Of A Hydroxylated Derivative), periplasm... <Preview truncated at 128 characters>
   H+ [periplasm] + Sitagliptin M3 (Ether Glucuronide Conjugate Of A Hydroxylated Derivative) [periplasm] → H+ [cytosol] + Sitagliptin M3 (Ether Glucuronide Conjugate Of A Hydroxylated Derivative) [cytosol]

1003. Sitagliptin M4 (N-Carbomyl Glucuronide Conjugate) diffusion extracellular to periplasm
   Sitagliptin M4 (N-Carbomyl Glucuronide Conjugate) [extracellular space] ⇌ Sitagliptin M4 (N-Carbomyl Glucuronide Conjugate) [periplasm]

1004. Glucuronate transport in via proton symport Sitagliptin M4 (N-Carbomyl Glucuronide Conjugate), periplasmatic
   H+ [periplasm] + Sitagliptin M4 (N-Carbomyl Glucuronide Conjugate) [periplasm] → H+ [cytosol] + Sitagliptin M4 (N-Carbomyl Glucuronide Conjugate) [cytosol]

1005. beta-glucuronidase reaction product export Sitagliptin, periplasmatic
   Sitagliptin [cytosol] → Sitagliptin [periplasm]

1006. Sitagliptin diffusion extracellular to periplasm
   Sitagliptin [extracellular space] ⇌ Sitagliptin [periplasm]

1007. Sucrose diffusion extracellular to periplasm
   Sucrose [extracellular space] ⇌ Sucrose [periplasm]

1008. sucrose transport via PEP:Pyr PTS, periplasmatic
   Phosphoenolpyruvate [cytosol] + Sucrose [periplasm] → Pyruvate [cytosol] + Sucrose 6-phosphate [cytosol]

1009. sulfoacetate diffusion extracellular to periplasm
   sulfoacetate [extracellular space] ⇌ sulfoacetate [periplasm]

1010. sulfoacetate transport via ABC system, periplasmatic
   ATP [cytosol] + H2O [cytosol] + sulfoacetate [periplasm] → ADP [cytosol] + H+ [cytosol] + phosphate [cytosol] + sulfoacetate [cytosol]

1011. S-4-Hydroxywarfarin Glucuronate diffusion extracellular to periplasm
   S-4-Hydroxywarfarin Glucuronate [extracellular space] ⇌ S-4-Hydroxywarfarin Glucuronate [periplasm]

1012. Glucuronate transport in via proton symport S-4-Hydroxywarfarin Glucuronate, periplasmatic
   S-4-Hydroxywarfarin Glucuronate [periplasm] + H+ [periplasm] → S-4-Hydroxywarfarin Glucuronate [cytosol] + H+ [cytosol]

1013. beta-glucuronidase reaction product export S-4-Hydroxywarfarin, periplasmatic
   S-4-Hydroxywarfarin [cytosol] → S-4-Hydroxywarfarin [periplasm]

1014. S-4-Hydroxywarfarin diffusion extracellular to periplasm
   S-4-Hydroxywarfarin [extracellular space] ⇌ S-4-Hydroxywarfarin [periplasm]

1015. S-6-Hydroxywarfarin Glucuronate diffusion extracellular to periplasm
   S-6-Hydroxywarfarin Glucuronate [extracellular space] ⇌ S-6-Hydroxywarfarin Glucuronate [periplasm]

1016. Glucuronate transport in via proton symport S-6-Hydroxywarfarin Glucuronate, periplasmatic
   S-6-Hydroxywarfarin Glucuronate [periplasm] + H+ [periplasm] → S-6-Hydroxywarfarin Glucuronate [cytosol] + H+ [cytosol]

1017. beta-glucuronidase reaction product export S-6-Hydroxywarfarin, periplasmatic
   S-6-Hydroxywarfarin [cytosol] → S-6-Hydroxywarfarin [periplasm]

1018. S-6-Hydroxywarfarin diffusion extracellular to periplasm
   S-6-Hydroxywarfarin [extracellular space] ⇌ S-6-Hydroxywarfarin [periplasm]

1019. D-Tagaturonate diffusion extracellular to periplasm
   D-Tagaturonate [extracellular space] ⇌ D-Tagaturonate [periplasm]

1020. D-Tagaturonate transport via ABC system, periplasmatic
   ATP [cytosol] + H2O [cytosol] + D-Tagaturonate [periplasm] → ADP [cytosol] + H+ [cytosol] + phosphate [cytosol] + D-Tagaturonate [cytosol]

1021. N-(2-Methyl-3-Chlorophenyl)-Anthranilic Acid diffusion extracellular to periplasm
   N-(2-Methyl-3-Chlorophenyl)-Anthranilic Acid [extracellular space] ⇌ N-(2-Methyl-3-Chlorophenyl)-Anthranilic Acid [periplasm]

1022. Glucuronate transport in via proton symport N-(2-Methyl-3-Chlorophenyl)-Anthranilic Acid, periplasmatic
   H+ [periplasm] + N-(2-Methyl-3-Chlorophenyl)-Anthranilic Acid [periplasm] → H+ [cytosol] + N-(2-Methyl-3-Chlorophenyl)-Anthranilic Acid [cytosol]

1023. Taurine diffusion extracellular to periplasm
   Taurine [extracellular space] ⇌ Taurine [periplasm]

1024. taurine transport via ABC system, periplasmatic, EC 3.6.3.36
   ATP [cytosol] + H2O [cytosol] + Taurine [periplasm] → ADP [cytosol] + H+ [cytosol] + phosphate [cytosol] + Taurine [cytosol]

1025. Taurocholate diffusion extracellular to periplasm
   taurocholate [extracellular space] ⇌ taurocholate [periplasm]

1026. taurochenodeoxycholate diffusion extracellular to periplasm
   taurochenodeoxycholate [extracellular space] ⇌ taurochenodeoxycholate [periplasm]

1027. Taurodeoxycholic acid diffusion extracellular to periplasm
   Taurodeoxycholic acid [extracellular space] ⇌ Taurodeoxycholic acid [periplasm]

1028. Troglitazone Glucuronide diffusion extracellular to periplasm
   Troglitazone Glucuronide [extracellular space] ⇌ Troglitazone Glucuronide [periplasm]

1029. Glucuronate transport in via proton symport Troglitazone Glucuronide, periplasmatic
   H+ [periplasm] + Troglitazone Glucuronide [periplasm] → H+ [cytosol] + Troglitazone Glucuronide [cytosol]

1030. beta-glucuronidase reaction product export Troglitazone, periplasmatic
   Troglitazone [cytosol] → Troglitazone [periplasm]

1031. Troglitazone diffusion extracellular to periplasm
   Troglitazone [extracellular space] ⇌ Troglitazone [periplasm]

1032. Tetrahydrofolate secretion, periplasmatic
   5,6,7,8-Tetrahydrofolate [cytosol] → 5,6,7,8-Tetrahydrofolate [periplasm]

1033. 5,6,7,8-Tetrahydrofolate diffusion extracellular to periplasm
   5,6,7,8-Tetrahydrofolate [extracellular space] ⇌ 5,6,7,8-Tetrahydrofolate [periplasm]

1034. Thiamin diffusion extracellular to periplasm
   Thiamin [extracellular space] ⇌ Thiamin [periplasm]

1035. thiamine transport via ABC system, periplasmatic
   ATP [cytosol] + H2O [cytosol] + Thiamin [periplasm] → ADP [cytosol] + H+ [cytosol] + phosphate [cytosol] + Thiamin [cytosol]

1036. Thiamine Transport in via Proton Antiport, periplasmatic
   H+ [cytosol] + Thiamin [periplasm] ⇌ H+ [periplasm] + Thiamin [cytosol]

1037. L-threonine diffusion extracellular to periplasm
   L-threonine [extracellular space] ⇌ L-threonine [periplasm]

1038. L-threonine reversible transport via proton symport, periplasmatic
   H+ [periplasm] + L-threonine [periplasm] ⇌ H+ [cytosol] + L-threonine [cytosol]

1039. beta-glucuronidase reaction product export thiomethyl-sulphoxide-conjugate-acetaminophen, periplasmatic
   thiomethyl-sulphoxide-conjugate-acetaminophen [cytosol] → thiomethyl-sulphoxide-conjugate-acetaminophen [periplasm]

1040. thiomethyl-sulphoxide-conjugate-acetaminophen diffusion extracellular to periplasm
   thiomethyl-sulphoxide-conjugate-acetaminophen [extracellular space] ⇌ thiomethyl-sulphoxide-conjugate-acetaminophen [periplasm]

1041. Thymidine diffusion extracellular to periplasm
   Thymidine [extracellular space] ⇌ Thymidine [periplasm]

1042. Thymidine Transport in via Proton Symport Reversible, periplasmatic
   H+ [periplasm] + Thymidine [periplasm] ⇌ H+ [cytosol] + Thymidine [cytosol]

1043. beta-glucuronidase reaction product export Tolfenamic Acid 1A, periplasmatic
   Tolfenamic Acid 1A [cytosol] → Tolfenamic Acid 1A [periplasm]

1044. Tolfenamic Acid 1A diffusion extracellular to periplasm
   Tolfenamic Acid 1A [extracellular space] ⇌ Tolfenamic Acid 1A [periplasm]

1045. beta-glucuronidase reaction product export Tolfenamic Acid 1B, periplasmatic
   Tolfenamic Acid 1B [cytosol] → Tolfenamic Acid 1B [periplasm]

1046. Tolfenamic Acid 1B diffusion extracellular to periplasm
   Tolfenamic Acid 1B [extracellular space] ⇌ Tolfenamic Acid 1B [periplasm]

1047. beta-glucuronidase reaction product export Tolfenamic Acid 1X, periplasmatic
   Tolfenamic Acid 1X [cytosol] → Tolfenamic Acid 1X [periplasm]

1048. Tolfenamic Acid 1X diffusion extracellular to periplasm
   Tolfenamic Acid 1X [extracellular space] ⇌ Tolfenamic Acid 1X [periplasm]

1049. beta-glucuronidase reaction product export Tolfenamic Acid 2A, periplasmatic
   Tolfenamic Acid 2A [cytosol] → Tolfenamic Acid 2A [periplasm]

1050. Tolfenamic Acid 2A diffusion extracellular to periplasm
   Tolfenamic Acid 2A [extracellular space] ⇌ Tolfenamic Acid 2A [periplasm]

1051. beta-glucuronidase reaction product export Tolfenamic Acid 2, periplasmatic
   Tolfenamic Acid 2 [cytosol] → Tolfenamic Acid 2 [periplasm]

1052. Tolfenamic Acid 2 diffusion extracellular to periplasm
   Tolfenamic Acid 2 [extracellular space] ⇌ Tolfenamic Acid 2 [periplasm]

1053. beta-glucuronidase reaction product export Tolfenamic Acid 3, periplasmatic
   Tolfenamic Acid 3 [cytosol] → Tolfenamic Acid 3 [periplasm]

1054. Tolfenamic Acid 3 diffusion extracellular to periplasm
   Tolfenamic Acid 3 [extracellular space] ⇌ Tolfenamic Acid 3 [periplasm]

1055. beta-glucuronidase reaction product export Tolfenamic Acid 4, periplasmatic
   Tolfenamic Acid 4 [cytosol] → Tolfenamic Acid 4 [periplasm]

1056. Tolfenamic Acid 4 diffusion extracellular to periplasm
   Tolfenamic Acid 4 [extracellular space] ⇌ Tolfenamic Acid 4 [periplasm]

1057. N-(2-Hydroxymethyl-3-Chlorophenyl)-Anthranilic Acid  diffusion extracellular to periplasm
   N-(2-Hydroxymethyl-3-Chlorophenyl)-Anthranilic Acid [extracellular space] ⇌ N-(2-Hydroxymethyl-3-Chlorophenyl)-Anthranilic Acid [periplasm]

1058. Glucuronate transport in via proton symport N-(2-Hydroxymethyl-3-Chlorophenyl)-Anthranilic Acid, periplasmatic
   H+ [periplasm] + N-(2-Hydroxymethyl-3-Chlorophenyl)-Anthranilic Acid [periplasm] → H+ [cytosol] + N-(2-Hydroxymethyl-3-Chlorophenyl)-Anthranilic Acid [cytosol]

1059. N-(2-Hydroxymethyl-3-Chloro-4-Hydroxyphenyl)-Anthranilic Acid  diffusion extracellular to periplasm
   N-(2-Hydroxymethyl-3-Chloro-4-Hydroxyphenyl)-Anthranilic Acid [extracellular space] ⇌ N-(2-Hydroxymethyl-3-Chloro-4-Hydroxyphenyl)-Anthranilic Acid [periplasm]

1060. Glucuronate transport in via proton symport N-(2-Hydroxymethyl-3-Chloro-4-Hydroxyphenyl)-Anthranilic Acid, periplasmatic
   H+ [periplasm] + N-(2-Hydroxymethyl-3-Chloro-4-Hydroxyphenyl)-Anthranilic Acid [periplasm] → H+ [cytosol] + N-(2-Hydroxymethyl-3-Chloro-4-Hydroxyphenyl)-Anthranilic Acid [cytosol]

1061. N-(2-Formyl-3-Chlorophenyl) Anthranilic Acid  diffusion extracellular to periplasm
   N-(2-Formyl-3-Chlorophenyl) Anthranilic Acid [extracellular space] ⇌ N-(2-Formyl-3-Chlorophenyl) Anthranilic Acid [periplasm]

1062. Glucuronate transport in via proton symport N-(2-Formyl-3-Chlorophenyl) Anthranilic Acid, periplasmatic
   H+ [periplasm] + N-(2-Formyl-3-Chlorophenyl) Anthranilic Acid [periplasm] → H+ [cytosol] + N-(2-Formyl-3-Chlorophenyl) Anthranilic Acid [cytosol]

1063. Tolfenamic Acid M4A diffusion extracellular to periplasm
   Tolfenamic Acid M4A [extracellular space] ⇌ Tolfenamic Acid M4A [periplasm]

1064. Glucuronate transport in via proton symport Tolfenamic Acid M4A, periplasmatic
   H+ [periplasm] + Tolfenamic Acid M4A [periplasm] → H+ [cytosol] + Tolfenamic Acid M4A [cytosol]

1065. N-(2-Methyl-3- Chloro-4-Hydroxyphenyl)-Anthranilic Acid  diffusion extracellular to periplasm
   N-(2-Methyl-3- Chloro-4-Hydroxyphenyl)-Anthranilic Acid [extracellular space] ⇌ N-(2-Methyl-3- Chloro-4-Hydroxyphenyl)-Anthranilic Acid [periplasm]

1066. Glucuronate transport in via proton symport N-(2-Methyl-3- Chloro-4-Hydroxyphenyl)-Anthranilic Acid, periplasmatic
   H+ [periplasm] + N-(2-Methyl-3- Chloro-4-Hydroxyphenyl)-Anthranilic Acid [periplasm] → H+ [cytosol] + N-(2-Methyl-3- Chloro-4-Hydroxyphenyl)-Anthranilic Acid [cytosol]

1067. Tolfenamic Acid M5A diffusion extracellular to periplasm
   Tolfenamic Acid M5A [extracellular space] ⇌ Tolfenamic Acid M5A [periplasm]

1068. Glucuronate transport in via proton symport Tolfenamic Acid M5A, periplasmatic
   H+ [periplasm] + Tolfenamic Acid M5A [periplasm] → H+ [cytosol] + Tolfenamic Acid M5A [cytosol]

1069. Tolfenamic Acid M5B diffusion extracellular to periplasm
   Tolfenamic Acid M5B [extracellular space] ⇌ Tolfenamic Acid M5B [periplasm]

1070. Glucuronate transport in via proton symport Tolfenamic Acid M5B, periplasmatic
   H+ [periplasm] + Tolfenamic Acid M5B [periplasm] → H+ [cytosol] + Tolfenamic Acid M5B [cytosol]

1071. N-(2-Methyl-3-Chloro-5-Hydroxyphenyl)-Anthranilic Acid  diffusion extracellular to periplasm
   N-(2-Methyl-3-Chloro-5-Hydroxyphenyl)-Anthranilic Acid [extracellular space] ⇌ N-(2-Methyl-3-Chloro-5-Hydroxyphenyl)-Anthranilic Acid [periplasm]

1072. Glucuronate transport in via proton symport N-(2-Methyl-3-Chloro-5-Hydroxyphenyl)-Anthranilic Acid, periplasmatic
   H+ [periplasm] + N-(2-Methyl-3-Chloro-5-Hydroxyphenyl)-Anthranilic Acid [periplasm] → H+ [cytosol] + N-(2-Methyl-3-Chloro-5-Hydroxyphenyl)-Anthranilic Acid [cytosol]

1073. beta-glucuronidase reaction product export N-(2-Methyl-3-Chloro-5-Hydroxyphenyl)-Anthranilic Acid, periplasmatic
   N-(2-Methyl-3-Chloro-5-Hydroxyphenyl)-Anthranilic Acid [cytosol] → N-(2-Methyl-3-Chloro-5-Hydroxyphenyl)-Anthranilic Acid [periplasm]

1074. N-(2-Carboxy-3-Chlorophenyl)-Anthranilic Acid  diffusion extracellular to periplasm
   N-(2-Carboxy-3-Chlorophenyl)-Anthranilic Acid [extracellular space] ⇌ N-(2-Carboxy-3-Chlorophenyl)-Anthranilic Acid [periplasm]

1075. Glucuronate transport in via proton symport N-(2-Carboxy-3-Chlorophenyl)-Anthranilic Acid, periplasmatic
   H+ [periplasm] + N-(2-Carboxy-3-Chlorophenyl)-Anthranilic Acid [periplasm] → H+ [cytosol] + N-(2-Carboxy-3-Chlorophenyl)-Anthranilic Acid [cytosol]

1076. N-(2-Methyl-3-Chloro-4-Metoxyphenyl)-Anthranilic Acid  diffusion extracellular to periplasm
   N-(2-Methyl-3-Chloro-4-Metoxyphenyl)-Anthranilic Acid [extracellular space] ⇌ N-(2-Methyl-3-Chloro-4-Metoxyphenyl)-Anthranilic Acid [periplasm]

1077. Glucuronate transport in via proton symport N-(2-Methyl-3-Chloro-4-Metoxyphenyl)-Anthranilic Acid, periplasmatic
   H+ [periplasm] + N-(2-Methyl-3-Chloro-4-Metoxyphenyl)-Anthranilic Acid [periplasm] → H+ [cytosol] + N-(2-Methyl-3-Chloro-4-Metoxyphenyl)-Anthranilic Acid [cytosol]

1078. beta-glucuronidase reaction product export Tolfenamic Acid, periplasmatic
   Tolfenamic Acid [cytosol] → Tolfenamic Acid [periplasm]

1079. Tolfenamic Acid diffusion extracellular to periplasm
   Tolfenamic Acid [extracellular space] ⇌ Tolfenamic Acid [periplasm]

1080. Telmisartan Glucuronide diffusion extracellular to periplasm
   Telmisartan Glucuronide [extracellular space] ⇌ Telmisartan Glucuronide [periplasm]

1081. Glucuronate transport in via proton symport Telmisartan Glucuronide, periplasmatic
   H+ [periplasm] + Telmisartan Glucuronide [periplasm] → H+ [cytosol] + Telmisartan Glucuronide [cytosol]

1082. beta-glucuronidase reaction product export Telmisartan, periplasmatic
   Telmisartan [cytosol] → Telmisartan [periplasm]

1083. Telmisartan diffusion extracellular to periplasm
   Telmisartan [extracellular space] ⇌ Telmisartan [periplasm]

1084. beta-glucuronidase reaction product export thiomethyl-conjugate-acetaminophen, periplasmatic
   thiomethyl-conjugate-acetaminophen [cytosol] → thiomethyl-conjugate-acetaminophen [periplasm]

1085. thiomethyl-conjugate-acetaminophen diffusion extracellular to periplasm
   thiomethyl-conjugate-acetaminophen [extracellular space] ⇌ thiomethyl-conjugate-acetaminophen [periplasm]

1086. Trimethylamine N-oxide diffusion extracellular to periplasm
   Trimethylamine N-oxide [extracellular space] ⇌ Trimethylamine N-oxide [periplasm]

1087. trimethylamine diffusion extracellular to periplasm
   trimethylamine [extracellular space] ⇌ trimethylamine [periplasm]

1088. Tolcapone N-Acetyl Amino Glucuronide diffusion extracellular to periplasm
   Tolcapone N-Acetyl Amino Glucuronide [extracellular space] ⇌ Tolcapone N-Acetyl Amino Glucuronide [periplasm]

1089. Glucuronate transport in via proton symport Tolcapone N-Acetyl Amino Glucuronide, periplasmatic
   H+ [periplasm] + Tolcapone N-Acetyl Amino Glucuronide [periplasm] → H+ [cytosol] + Tolcapone N-Acetyl Amino Glucuronide [cytosol]

1090. beta-glucuronidase reaction product export Tolcapone N-Acetyl Amino Metabolite, periplasmatic
   Tolcapone N-Acetyl Amino Metabolite [cytosol] → Tolcapone N-Acetyl Amino Metabolite [periplasm]

1091. Tolcapone N-Acetyl Amino Metabolite diffusion extracellular to periplasm
   Tolcapone N-Acetyl Amino Metabolite [extracellular space] ⇌ Tolcapone N-Acetyl Amino Metabolite [periplasm]

1092. Tolcapone Amine Glucuronide diffusion extracellular to periplasm
   Tolcapone Amine Glucuronide [extracellular space] ⇌ Tolcapone Amine Glucuronide [periplasm]

1093. Glucuronate transport in via proton symport Tolcapone Amine Glucuronide, periplasmatic
   H+ [periplasm] + Tolcapone Amine Glucuronide [periplasm] → H+ [cytosol] + Tolcapone Amine Glucuronide [cytosol]

1094. beta-glucuronidase reaction product export Tolcapone Amine Derivative, periplasmatic
   Tolcapone Amine Derivative [cytosol] → Tolcapone Amine Derivative [periplasm]

1095. Tolcapone Amine Derivative diffusion extracellular to periplasm
   Tolcapone Amine Derivative [extracellular space] ⇌ Tolcapone Amine Derivative [periplasm]

1096. Tolcapone 3-Beta-D-Glucuronide diffusion extracellular to periplasm
   Tolcapone 3-Beta-D-Glucuronide [extracellular space] ⇌ Tolcapone 3-Beta-D-Glucuronide [periplasm]

1097. Glucuronate transport in via proton symport Tolcapone 3-Beta-D-Glucuronide, periplasmatic
   H+ [periplasm] + Tolcapone 3-Beta-D-Glucuronide [periplasm] → H+ [cytosol] + Tolcapone 3-Beta-D-Glucuronide [cytosol]

1098. beta-glucuronidase reaction product export Tolcapone?Ñ?è, periplasmatic
   Tolcapone [cytosol] → Tolcapone [periplasm]

1099. Tolcapone?Ñ?è diffusion extracellular to periplasm
   Tolcapone [extracellular space] ⇌ Tolcapone [periplasm]

1100. beta-glucuronidase reaction product export Tempol Hydroxylamine, periplasmatic
   Tempol Hydroxylamine [cytosol] → Tempol Hydroxylamine [periplasm]

1101. Tempol Hydroxylamine diffusion extracellular to periplasm
   Tempol Hydroxylamine [extracellular space] ⇌ Tempol Hydroxylamine [periplasm]

1102. Tempol 1-O-Glucuronide And 4-O-Glucoside diffusion extracellular to periplasm
   Tempol 1-O-Glucuronide And 4-O-Glucoside [extracellular space] ⇌ Tempol 1-O-Glucuronide And 4-O-Glucoside [periplasm]

1103. Glucuronate transport in via proton symport Tempol 1-O-Glucuronide And 4-O-Glucoside, periplasmatic
   H+ [periplasm] + Tempol 1-O-Glucuronide And 4-O-Glucoside [periplasm] → H+ [cytosol] + Tempol 1-O-Glucuronide And 4-O-Glucoside [cytosol]

1104. Tempol 4-O-Glucuronide diffusion extracellular to periplasm
   Tempol 4-O-Glucuronide [extracellular space] ⇌ Tempol 4-O-Glucuronide [periplasm]

1105. Glucuronate transport in via proton symport Tempol 4-O-Glucuronide, periplasmatic
   H+ [periplasm] + Tempol 4-O-Glucuronide [periplasm] → H+ [cytosol] + Tempol 4-O-Glucuronide [cytosol]

1106. beta-glucuronidase reaction product export Tempol 4-O-Glucoside, periplasmatic
   Tempol 4-O-Glucoside [cytosol] → Tempol 4-O-Glucoside [periplasm]

1107. Tempol 4-O-Glucoside diffusion extracellular to periplasm
   Tempol 4-O-Glucoside [extracellular space] ⇌ Tempol 4-O-Glucoside [periplasm]

1108. Trehalose diffusion extracellular to periplasm
   Trehalose [extracellular space] ⇌ Trehalose [periplasm]

1109. trehalose transport via PEP:Pyr PTS, periplasmatic, EC 2.7.1.69
   Phosphoenolpyruvate [cytosol] + Trehalose [periplasm] → Pyruvate [cytosol] + alpha,alpha-Trehalose 6-phosphate [cytosol]

1110. L-tryptophan diffusion extracellular to periplasm
   L-tryptophan [extracellular space] ⇌ L-tryptophan [periplasm]

1111. L-tryptophan reversible transport via proton symport, periplasmatic
   H+ [periplasm] + L-tryptophan [periplasm] ⇌ H+ [cytosol] + L-tryptophan [cytosol]

1112. thiomethyl-sulphoxide-acetaminophen-glucuronide diffusion extracellular to periplasm
   thiomethyl-sulphoxide-acetaminophen-glucuronide [extracellular space] ⇌ thiomethyl-sulphoxide-acetaminophen-glucuronide [periplasm]

1113. Glucuronate transport in via proton symport thiomethyl-sulphoxide-acetaminophen-glucuronide, periplasmatic
   H+ [periplasm] + thiomethyl-sulphoxide-acetaminophen-glucuronide [periplasm] → H+ [cytosol] + thiomethyl-sulphoxide-acetaminophen-glucuronide [cytosol]

1114. thiosulfate(2-) diffusion extracellular to periplasm
   thiosulfate(2-) [extracellular space] ⇌ thiosulfate(2-) [periplasm]

1115. thiosulfate transport via ABC system, periplasmatic, EC 3.6.3.25
   ATP [cytosol] + H2O [cytosol] + thiosulfate(2-) [periplasm] → ADP [cytosol] + H+ [cytosol] + phosphate [cytosol] + thiosulfate(2-) [cytosol]

1116. tetradecanoate (n-C14:0) diffusion extracellular to periplasm
   tetradecanoate (n-C14:0) [extracellular space] ⇌ tetradecanoate (n-C14:0) [periplasm]

1117. Tetradecanoate transport via proton symport, periplasmatic
   H+ [periplasm] + tetradecanoate (n-C14:0) [periplasm] → H+ [cytosol] + tetradecanoate (n-C14:0) [cytosol]

1118. L-tyrosine diffusion extracellular to periplasm
   L-tyrosine [extracellular space] ⇌ L-tyrosine [periplasm]

1119. L-tyrosine reversible transport via proton symport, periplasmatic
   H+ [periplasm] + L-tyrosine [periplasm] ⇌ H+ [cytosol] + L-tyrosine [cytosol]

1120. uracil diffusion extracellular to periplasm
   uracil [extracellular space] ⇌ uracil [periplasm]

1121. uracil transport in via proton symport, periplasmatic
   H+ [periplasm] + uracil [periplasm] → H+ [cytosol] + uracil [cytosol]

1122. Uridine diffusion extracellular to periplasm
   Uridine [extracellular space] ⇌ Uridine [periplasm]

1123. Uridine Transport in via Proton Symport Reversible, periplasmatic
   H+ [periplasm] + Uridine [periplasm] ⇌ H+ [cytosol] + Uridine [cytosol]

1124. L-valine diffusion extracellular to periplasm
   L-valine [extracellular space] ⇌ L-valine [periplasm]

1125. L-valine transport via ABC system, periplasmatic
   ATP [cytosol] + H2O [cytosol] + L-valine [periplasm] → ADP [cytosol] + H+ [cytosol] + phosphate [cytosol] + L-valine [cytosol]

1126. L-valine reversible transport via proton symport, periplasmatic
   H+ [periplasm] + L-valine [periplasm] ⇌ H+ [cytosol] + L-valine [cytosol]

1127. Xanthine diffusion extracellular to periplasm
   Xanthine [extracellular space] ⇌ Xanthine [periplasm]

1128. xanthine transport in via proton symport, periplasmatic
   H+ [periplasm] + Xanthine [periplasm] → H+ [cytosol] + Xanthine [cytosol]

1129. xanthosine diffusion extracellular to periplasm
   xanthosine [extracellular space] ⇌ xanthosine [periplasm]

1130. Xanthosine transport via proton symport (periplasm), periplasmatic
   H+ [periplasm] + xanthosine [periplasm] ⇌ H+ [cytosol] + xanthosine [cytosol]

1131. aldehydo-D-xylose diffusion extracellular to periplasm
   aldehydo-D-xylose [extracellular space] ⇌ aldehydo-D-xylose [periplasm]

1132. D-xylose transport via ABC system, periplasmatic
   ATP [cytosol] + H2O [cytosol] + aldehydo-D-xylose [periplasm] → ADP [cytosol] + H+ [cytosol] + phosphate [cytosol] + aldehydo-D-xylose [cytosol]

1133. D-Xylose Reversible Transport, periplasmatic
   aldehydo-D-xylose [periplasm] ⇌ aldehydo-D-xylose [cytosol]

1134. Zinc diffusion extracellular to periplasm
   Zinc [extracellular space] ⇌ Zinc [periplasm]

1135. zinc transport via ABC system, periplasmatic, EC 3.6.3.5
   ATP [cytosol] + H2O [cytosol] + Zinc [periplasm] → ADP [cytosol] + H+ [cytosol] + phosphate [cytosol] + Zinc [cytosol]